Toluene degradation - Yersinia enterocolitica subsp. palearctica 105.5R(r) (serotype:O:9)
KEGG pathway yep00623
Organism: Yersinia enterocolitica subsp. palearctica 105.5R(r) (serotype:O:9) (Prokaryotes > Bacteria > Enterobacteria > Yersinia)
Projected from a reference pathway through KEGG orthologs, so not all of it need apply to this organism.
Class: Metabolism > Xenobiotics biodegradation and metabolism

Reactions
  3-Chloro-2-methyldienelactone => 3-Chloro-2-methylmaleylacetate. 3-Chloro-2-methyldienelactone + H2O <=> 3-Chloro-2-methylmaleylacetate (R09220, EC 3.1.1.45). Catalysed by carboxymethylenebutenolidase: YE105_C0250.
  2-Chloro-5-methyl-cis-dienelactone => 2-Chloro-5-methylmaleylacetate. 2-Chloro-5-methyl-cis-dienelactone + H2O <=> 2-Chloro-5-methylmaleylacetate (R09222, EC 3.1.1.45). Catalysed by carboxymethylenebutenolidase: YE105_C0250.
